One subsystem of 1017.4 (emmamglass/Bacterial_Pathogens_GENRE_Database), a genome-scale metabolic model of Capnocytophaga gingivalis: 9 reactions and 13 genes.
The model file names no subsystems; reactions are grouped by the subsystem or pathway that their identifiers have in BiGG, VMH, KEGG or MetaCyc, so a group may be only a fragment of its pathway.
Gene identifiers with a prefix, such as cgh:CGC50_00105, appear to be sequence matches in KEGG and can belong to other species.

reaction | equation | compartment | EC | gene rule | PMID
D-Mannose 6-phosphate 1,6-phosphomutase | D-Mannose1-phosphate ⇌ D-mannose-6-phosphate | cytosol | 5.4.2.8 | cgh:CGC50_00105 | -
D-mannose-6-phosphate aldose-ketose-isomerase | D-mannose-6-phosphate ⇌ 6-O-phosphonato-beta-D-fructofuranose | cytosol | 5.3.1.8 | cgh:CGC50_12745 | -
ATP:D-fructose 6-phosphotransferase | ATP + D-Fructose ⇌ ADP + H+ + 6-O-phosphonato-beta-D-fructofuranose | cytosol | 2.7.1.1, 2.7.1.4 | cgh:CGC50_04340 | -
beta-D-Fructan fructohydrolase | Levan + H2O ⇌ D-Fructose | cytosol | 3.2.1.80 | cgh:CGC50_04335 or lpap:LBPC_0342 | -
Mannose-1-Phosphate Guanylyltransferase | GTP + D-Mannose1-phosphate → PPi + GDP-mannose | cytosol | 2.7.7.13 | ful:C4N20_04100 or cgh:CGC50_02190 | -
GDP-D-mannose 4,6-dehydratase | GDP-mannose → H2O + GDP-4-dehydro-D-rhamnose | cytosol | 4.2.1.47 | hty:BN2458_PEG0800 or cgh:CGC50_01630 | -
GDP-L-fucose synthase | GDP-4-dehydro-D-rhamnose + NADPH + H+ ⇌ GDP-L-fucose + NADP | cytosol | 1.1.1.271 | cgh:CGC50_01645 | -
D-Fructose 1-phosphate D-glyceraldehyde-3-phosphate-lyase | D-fructose-1-phosphate ⇌ D-Glyceraldehyde + Glycerone-phosphate | cytosol | 4.1.2.13 | cgh:CGC50_13070 or cgh:CGC50_08045 | -
D-Allose-6-Phosphate Aldose-Ketose-Isomerase | D-Allose 6-phosphate ⇌ Allulose 6-phosphate | cytosol | 5.3.1.- | cgh:CGC50_00435 | -

Subsystem: Fructose and mannose metabolism